One subsystem of Path2Models BMID000000140916, a genome-scale metabolic model of Pyrococcus kodakaraensis (strain ATCC BAA-918 / JCM 12380 / KOD1): 4 reactions and 7 genes.
The model assigns no subsystems; reactions are grouped by the KEGG pathway of their KEGG reaction, so a group may be only a fragment of its pathway. Arrows are two-way because the pipeline did not curate directions.

- 2-oxoglutarate + L-phenylalanine <=> keto-phenylpyruvate + L-glutamate in the intracellular. L-Phenylalanine:2-oxoglutarate aminotransferase (EC 2.6.1.1, 2.6.1.24, 2.6.1.42, 2.6.1.5, 2.6.1.57, 2.6.1.58, 2.6.1.60, 2.6.1.7, 2.6.1.9), encoded by hisC or TK_RS04260 or TK_RS01280 or TK_RS11425 or MetaCyc_GH72_262_MONOMER or MetaCyc_GH72_558_MONOMER or MetaCyc_GH72_2320_MONOMER.
- H2O + NAD(+) + L-phenylalanine <=> H(+) + NADH(2-) + NH4(+) + keto-phenylpyruvate in the intracellular. L-phenylalanine:NAD+ oxidoreductase (deaminating) (EC 1.4.1.20, 1.4.1.9), encoded by hisC or TK_RS01280 or TK_RS04260 or TK_RS11425.
- H2O + dioxygen + L-phenylalanine <=> NH4(+) + keto-phenylpyruvate + hydrogen peroxide in the intracellular. L-Phenylalanine:oxygen oxidoreductase (deaminating) (EC 1.4.3.2), encoded by hisC or TK_RS01280 or TK_RS04260 or TK_RS11425.
- pyruvate + L-phenylalanine <=> keto-phenylpyruvate + L-alanine zwitterion in the intracellular. L-phenylalanine:pyruvate aminotransferase (EC 2.6.1.58), encoded by hisC or TK_RS01280 or TK_RS04260 or TK_RS11425.

Genes: hisC, TK_RS04260, TK_RS01280, TK_RS11425, MetaCyc_GH72_262_MONOMER, MetaCyc_GH72_558_MONOMER, MetaCyc_GH72_2320_MONOMER

Subsystem: Phenylalanine metabolism